One subsystem of The Consensus Genome-Scale Metabolic Model of Yeast (hongzhonglu/digital_cell_course), a genome-scale metabolic model of Saccharomyces cerevisiae S288C: 13 reactions and 10 genes.

1. ATP phosphoribosyltransferase, EC 2.4.2.17
   ATP + PRPP => 5-phosphoribosyl-ATP + diphosphate  (cytoplasm)
   Genes: HIS1
   KEGG R01071; MetaNetX MNXR96132

2. phosphoribosyl-ATP pyrophosphatase, EC 1.1.1.23, 3.5.4.19, 3.6.1.31
   5-phosphoribosyl-ATP + H2O => 1-(5-phosphoribosyl)-5'-AMP + diphosphate + H+  (cytoplasm)
   Genes: HIS4
   KEGG R04035; MetaNetX MNXR103155

3. phosphoribosyl-AMP cyclohydrolase, EC 1.1.1.23, 3.5.4.19, 3.6.1.31
   1-(5-phosphoribosyl)-5'-AMP + H2O => 1-(5-phospho-D-ribosyl)-5-[(5-phospho-D-ribosylamino)methylideneamino]imidazole-4-carboxamide  (cytoplasm)
   Genes: HIS4
   Evidence: PMID 7049842
   KEGG R04037; MetaNetX MNXR103154

4. 1-(5-phosphoribosyl)-5-[(5-phosphoribosylamino)methylideneamino)imidazole-4-carboxamide isomerase, EC 5.3.1.16
   1-(5-phospho-D-ribosyl)-5-[(5-phospho-D-ribosylamino)methylideneamino]imidazole-4-carboxamide => 5-[(5-phospho-1-deoxy-D-ribulos-1-ylamino)methylideneamino]-1-(5-phospho-D-ribosyl)imidazole-4-carboxamide  (cytoplasm)
   Genes: HIS6
   KEGG R04640; MetaNetX MNXR103169

5. Imidazole-glycerol-3-phosphate synthase, EC 2.4.2.-, 4.1.3.-
   5-[(5-phospho-1-deoxy-D-ribulos-1-ylamino)methylideneamino]-1-(5-phospho-D-ribosyl)imidazole-4-carboxamide + L-glutamine => AICAR + D-erythro-1-(imidazol-4-yl)glycerol 3-phosphate + H+ + L-glutamate  (cytoplasm)
   Genes: HIS7
   KEGG R04558; MetaNetX MNXR100811

6. imidazoleglycerol-phosphate dehydratase, EC 4.2.1.19
   D-erythro-1-(imidazol-4-yl)glycerol 3-phosphate => 3-(imidazol-4-yl)-2-oxopropyl dihydrogen phosphate + H2O  (cytoplasm)
   Genes: HIS3
   KEGG R03457; MetaNetX MNXR100813

7. histidinol-phosphate transaminase, EC 2.6.1.9
   3-(imidazol-4-yl)-2-oxopropyl dihydrogen phosphate + L-glutamate => 2-oxoglutarate + L-histidinol phosphate  (cytoplasm)
   Genes: HIS5
   KEGG R03243; MetaNetX MNXR95852

8. histidinol-phosphatase, EC 3.1.3.15
   H2O + L-histidinol phosphate => L-histidinol + phosphate  (cytoplasm)
   Genes: HIS2
   KEGG R03013; MetaNetX MNXR100642

9. histidinol dehydrogenase, EC 1.1.1.23, 3.5.4.19, 3.6.1.31
   H2O + L-histidinol + 2 NAD => 3 H+ + L-histidine + 2 NADH  (cytoplasm)
   Genes: HIS4
   KEGG R01158; MetaNetX MNXR100587

10. hnRNP arginine N-methyltransferase, EC 2.1.1.-
   L-histidine + S-adenosyl-L-methionine => H+ + N(pros)-methyl-L-histidine + S-adenosyl-L-homocysteine  (cytoplasm)
   Genes: HMT1
   Evidence: PMID 8647869
   KEGG R01159; MetaNetX MNXR141861
   Note: MetaNetX ID curated (PR #220)

11. S-adenosyl-L-methionine:carnosine N-methyltransferase, EC 2.1.1.22
   S-adenosyl-L-methionine + carnosine <=> H+ + S-adenosyl-L-homocysteine + anserine  (cytoplasm)
   Genes: YNL092W
   KEGG R02144; MetaNetX MNXR107333
   Note: added after new annotation (PR #142)

12. raffinose invertase
   H2O + raffinose => D-fructose + melibiose  (extracellular)
   Evidence: PMID 4967422
   KEGG R02410; MetaNetX MNXR103420
   Note: model.S(612,2007) curated (PR #222)

13. Imidazole acetaldehyde:NAD+ oxidoreductase, EC 1.2.1.3
   H2O + NAD + Imidazole-4-acetaldehyde <=> 2 H+ + NADH + Imidazole-4-acetate  (cytoplasm)
   Genes: HFD1
   KEGG R04065; MetaNetX MNXR95745
   Note: added after new annotation (PR #142) | model.S(601,3660) curated (PR #222)

Subsystem: Histidine metabolism